2014_05_13_model (marichards/methanococcus): D-Glutamine and D-glutamate metabolism
Organism: an organism or community that the file does not name
3 reactions.
The model file names no subsystems; reactions are grouped by the subsystem or pathway that their identifiers have in BiGG, VMH, KEGG or MetaCyc, so a group may be only a fragment of its pathway.

reaction | equation | compartment | EC | gene rule | PMID
rxn02286_c0: UDP-N-acetylmuramate:L-alanine ligase (ADP-forming) | L-Alanine + ATP + UDP-MurNAc -> H + Phosphate + ADP + UDP-N-acetylmuramoyl-L-alanine | cytosol | 6.3.2.8 | - | -
rxn02008_c0: UDP-N-acetylmuramoyl-L-alanine:D-glutamate ligase(ADP-forming) | ATP + UDP-N-acetylmuramoyl-L-alanine + D-Glutamate -> H + Phosphate + ADP + UDP-N-acetylmuramoyl-L-alanyl-D-glutamate | cytosol | 6.3.2.9 | - | -
rxn00193_c0: L-Glutamate racemase | L-Glutamate -> D-Glutamate | cytosol | 5.1.1.3 | - | -